Pathway: Carbon fixation in photosynthetic organisms - Mycoplasmoides gallisepticum S6
KEGG pathway mgz00710
Organism: Mycoplasmoides gallisepticum S6 (Prokaryotes > Bacteria > Mycoplasmatota > Mycoplasmoides)
Projected from a reference pathway through KEGG orthologs, so not all of it need apply to this organism.
Class: Metabolism > Energy metabolism

Reductive pentose phosphate cycle (Calvin cycle) (module M00165, partly present)
1. CO2 + D-Ribulose 1,5-bisphosphate => 3-Phospho-D-glycerate. Reaction R00024. No gene is listed for this step.
2. 3-Phospho-D-glycerate => 3-Phospho-D-glyceroyl phosphate. ATP + 3-Phospho-D-glycerate <=> ADP + 3-Phospho-D-glyceroyl phosphate (R01512, EC 2.7.2.3). Catalysed by phosphoglycerate kinase: pgk (GCW_01785).
3. 3-Phospho-D-glyceroyl phosphate => D-Glyceraldehyde 3-phosphate. D-Glyceraldehyde 3-phosphate + Orthophosphate + NAD+ <=> 3-Phospho-D-glyceroyl phosphate + NADH + H+ (R01061, EC 1.2.1.12). Catalysed by glyceraldehyde 3-phosphate dehydrogenase (phosphorylating): gapd (GCW_01780), GCW_93187.
4. D-Glyceraldehyde 3-phosphate <=> Glycerone phosphate (R01015, EC 5.3.1.1). Catalysed by triosephosphate isomerase (TIM): tpiA (GCW_03290).
5. D-Glyceraldehyde 3-phosphate + Glycerone phosphate => D-Fructose 1,6-bisphosphate. D-Fructose 1,6-bisphosphate <=> Glycerone phosphate + D-Glyceraldehyde 3-phosphate (R01068, EC 4.1.2.13). Catalysed by fructose-bisphosphate aldolase, class II: fba (GCW_03700).
6. D-Fructose 1,6-bisphosphate => D-Fructose 6-phosphate. Reaction R00762. No gene is listed for this step.
7. D-Fructose 6-phosphate + D-Glyceraldehyde 3-phosphate <=> D-Erythrose 4-phosphate + D-Xylulose 5-phosphate (R01067, EC 2.2.1.1). Catalysed by transketolase: tktA_1 (GCW_00160), tktA_2 (GCW_03235).
8. D-Erythrose 4-phosphate + Glycerone phosphate => Sedoheptulose 1,7-bisphosphate. Sedoheptulose 1,7-bisphosphate <=> Glycerone phosphate + D-Erythrose 4-phosphate (R01829, EC 4.1.2.13). Catalysed by fructose-bisphosphate aldolase, class II: fba.
9. From the product of step 7: D-Erythrose 4-phosphate + D-Fructose 6-phosphate => Sedoheptulose 7-phosphate + D-Glyceraldehyde 3-phosphate. Reaction R08575. No gene is listed for this step.
10. From the product of step 8: Sedoheptulose 1,7-bisphosphate => Sedoheptulose 7-phosphate. Reaction R01845. No gene is listed for this step.
11. Sedoheptulose 7-phosphate + D-Glyceraldehyde 3-phosphate <=> D-Ribose 5-phosphate + D-Xylulose 5-phosphate (R01641, EC 2.2.1.1). Catalysed by transketolase: tktA_1, tktA_2.
12. D-Ribose 5-phosphate <=> D-Ribulose 5-phosphate (R01056, EC 5.3.1.6). Catalysed by ribose 5-phosphate isomerase B: rpiB (GCW_00795).
13. From the product of step 11: D-Xylulose 5-phosphate => D-Ribulose 5-phosphate. D-Ribulose 5-phosphate <=> D-Xylulose 5-phosphate (R01529, EC 5.1.3.1). Catalysed by ribulose-phosphate 3-epimerase: rpe (GCW_03570).
14. D-Ribulose 5-phosphate => D-Ribulose 1,5-bisphosphate. Reaction R01523. No gene is listed for this step.
